# Cardiolipin Biosynthesis CL(a-15:0/a-17:0/18:0/i-24:0) (SMP0366620)

Organism: Homo sapiens
Category: Metabolite Pathway / Metabolic

## Summary
Cardiolipin (CL) is an important component of the inner mitochondrial membrane where it constitutes about 20% of the total lipid composition. It is essential for the optimal function of numerous enzymes that are involved in mitochondrial energy metabolism (Wikipedia). Cardiolipin biosynthesis occurs mainly in the mitochondria, but there also exists an alternative synthesis route for CDP-diacylglycerol that takes place in the endoplasmic reticulum. This second route may supplement this pathway. All membrane-localized enzymes are coloured dark green in the image. First, dihydroxyacetone phosphate (or glycerone phosphate) from glycolysis is used by the cytosolic enzyme glycerol-3-phosphate dehydrogenase [NAD(+)] to synthesize sn-glycerol 3-phosphate. Second, the mitochondrial outer membrane enzyme glycerol-3-phosphate acyltransferase esterifies an acyl-group to the sn-1 position of sn-glycerol 3-phosphate to form 1-acyl-sn-glycerol 3-phosphate (lysophosphatidic acid or LPA). Third, the enzyme 1-acyl-sn-glycerol-3-phosphate acyltransferase converts LPA into phosphatidic acid (PA or 1,2-diacyl-sn-glycerol 3-phosphate) by esterifying an acyl-group to the sn-2 position of the glycerol backbone. PA is then transferred to the inner mitochondrial membrane to continue cardiolipin synthesis. Fourth, magnesium-dependent phosphatidate cytidylyltransferase catalyzes the conversion of PA into CDP-diacylglycerol. Fifth, CDP-diacylglycerol--glycerol-3-phosphate 3-phosphatidyltransferase synthesizes phosphatidylglycerophosphate (PGP). Sixth, phosphatidylglycerophosphatase and protein-tyrosine phosphatase dephosphorylates PGP to form phosphatidylglycerol (PG). Last, cardiolipin synthase catalyzes the synthesis of cardiolipin by transferring a phosphatidyl group from a second CDP-diacylglycerol to PG. It requires a divalent metal cation cofactor.

## Reactions among these elements
1. Dihydroxyacetone phosphate + NADH => Glycerol 3-phosphate + NAD; catalysed by Glycerol-3-phosphate dehydrogenase [NAD(+)], cytoplasmic (GPD1)

## Proteins
Glycerol-3-phosphate dehydrogenase [NAD(+)], cytoplasmic (GPD1, P21695); 1-Acyl-sn-glycerol-3-phosphate acyltransferase epsilon (AGPAT5, Q9NUQ2); Phosphatidate cytidylyltransferase 2 (CDS2, O95674); CDP-diacylglycerol--glycerol-3-phosphate 3-phosphatidyltransferase, mitochondrial (PGS1, Q32NB8); Phosphatidylglycerophosphatase and protein-tyrosine phosphatase 1 (PTPMT1, Q8WUK0); Cardiolipin synthase (CRLS1, Q9UJA2); Glycerol-3-phosphate acyltransferase

## Genes in the diagram
GPAM

## Metabolites
Anteisoheptadecanoyl-CoA; Anteisopentadecanoyl-CoA; CDP-DG(a-15:0/a-17:0); Coenzyme A; Cytidine monophosphate; Cytidine triphosphate; Dihydroxyacetone phosphate; Glycerol 3-phosphate; Hydrogen Ion; NAD; NADH; PG(16:0/16:0); Phosphate; Pyrophosphate; Water

## References
PMID 16678169, PMID 21173190, PMID 22409430, PMID 18238778, PMID 16460752, PMID 24549054, PMID 7772607, PMID 14702039, PMID 17974005